One subsystem of SRR9274678.asm1 (Gibbons-Lab/2021_microbiome_course_data), a genome-scale metabolic model of an organism or community that the file does not name: 5 reactions.
The model file names no subsystems; reactions are grouped by the subsystem or pathway that their identifiers have in BiGG, VMH, KEGG or MetaCyc, so a group may be only a fragment of its pathway.

- Acetamide [extracellular space] -> Acetamide [cytosol]. Acetamide transport, extracellular, no gene assigned.
- Biotin [cytosol] <-> Biotin [extracellular space]. Release of biotin across the basolatral membrane, no gene assigned.
- 4,5-dihydroxy-2,3-pentanedione [cytosol] -> 4,5-dihydroxy-2,3-pentanedione [extracellular space]. DHPt, no gene assigned.
- Isobutanol [cytosol] -> Isobutanol [extracellular space]. IBTOLt, no gene assigned.
- Thiamin [extracellular space] <-> Thiamin [cytosol]. Thiamine transprot (passive - red blood cell), no gene assigned.

Subsystem: Transport of unknown mechanism